biomass reaction in Arabidopsis thaliana
Subsystem of Arnold2014_fum2_Cold_Loopless_Cyclic_Nmin (HAHerrmann/FluxSamplingCol0Fum2), a genome-scale metabolic model of Arabidopsis thaliana. It holds 4 reactions.

1. Amino acid composition
   Glutamine + Methionine + Glycine + Valine + Asparagine + Aspartate + Glutamate + Phenylalanine + Lysine + Tryptophan + Tyrosine + Serine + Histidine + Threonine + Proline + Leucine + Alanine + Arginine + Cysteine + Isoleucine →  (cytosol) Closed in the default model.

2. Carbon limiting biomass
   0.15305 GABA, 4-Aminobutyrate [cytosol] + 30.3798 Methionine [cytosol] + 1.30199 Succinate [mitochondrion] + 77.5839 Fumarate [mitochondrion] + 15.0859 Tryptophan [cytosol] + 227.347 Starch, X+2 glucose units [chloroplast] + 779.97 Malonyl-acyl-carrier-protein [chloroplast] + 80.5717 Isoleucine [cytosol] + 33.8494 Glucose [cytosol] + 14.7742 Fructose [cytosol] + 103.376 Glutamate [cytosol] + 245.77 Glycine [cytosol] + 45.7267 Glutamine [cytosol] + 14.6073 Ornithine [chloroplast] + 132.782 Serine [cytosol] + 0.31189 Shikimate [chloroplast] + 61.8204 Asparagine [cytosol] + 0.40478 Guanosine triphosphate [cytosol] + 363.883 Cellulose, 2 repeat units [cytosol] + 5.53164 Urea [mitochondrion] + 1.15818 Trehalose [cytosol] + 38.112 Malate [mitochondrion] + 96.8832 Proline [cytosol] + 131.213 Valine [cytosol] + 0.58559 ATP [cytosol] + 59.6508 Phenylalanine [cytosol] + 0.61307 Uridine triphosphate [cytosol] + 42.3346 Tyrosine [cytosol] + 90.6841 Aspartate [cytosol] + 142.422 Leucine [cytosol] + 27.9121 Cysteine [cytosol] + 0.68091 2-Deoxyadenosine 5-triphosphate [cytosol] + 2.27742 Maltose [cytosol] + 64.1977 Arginine [cytosol] + 0.49638 Cytidine triphosphate [cytosol] + 207.461 Alanine [cytosol] + 0.40366 2-Deoxycytidine 5-triphosphate [cytosol] + 125.429 Threonine [cytosol] + 29.8197 Histidine [cytosol] + 92.8976 Lysine [cytosol] + 0.37141 2-Deoxyguanosine 5-triphosphate [cytosol] + 45.3982 Sucrose [cytosol] + 0.69281 2-Deoxythymidine 5-triphosphate [cytosol] → 779.97 Acyl-carrier protein [chloroplast] + 2673.89 H+, proton [chloroplast] Closed in the default model.

3. Nitrogen limiting biomass
   0.58323 GABA, 4-Aminobutyrate [cytosol] + 51.8182 Methionine [cytosol] + 1.62992 Succinate [mitochondrion] + 11.5874 Fumarate [mitochondrion] + 26.6481 Tryptophan [cytosol] + 335.543 Starch, X+2 glucose units [chloroplast] + 826.957 Malonyl-acyl-carrier-protein [chloroplast] + 136.842 Isoleucine [cytosol] + 23.5392 Glucose [cytosol] + 10.6691 Fructose [cytosol] + 176.895 Glutamate [cytosol] + 415.158 Glycine [cytosol] + 84.1204 Glutamine [cytosol] + 9.64682 Ornithine [chloroplast] + 224.023 Serine [cytosol] + 0.19059 Shikimate [chloroplast] + 110.85 Asparagine [cytosol] + 0.42916 Guanosine triphosphate [cytosol] + 363.883 Cellulose, 2 repeat units [cytosol] + 10.3653 Urea [mitochondrion] + 2.82436 Trehalose [cytosol] + 10.8986 Malate [mitochondrion] + 164.003 Proline [cytosol] + 222.618 Valine [cytosol] + 0.62086 ATP [cytosol] + 101.656 Phenylalanine [cytosol] + 0.65 Uridine triphosphate [cytosol] + 71.7365 Tyrosine [cytosol] + 154.489 Aspartate [cytosol] + 241.743 Leucine [cytosol] + 47.3624 Cysteine [cytosol] + 0.72193 2-Deoxyadenosine 5-triphosphate [cytosol] + 5.37965 Maltose [cytosol] + 142.535 Arginine [cytosol] + 0.52628 Cytidine triphosphate [cytosol] + 351.016 Alanine [cytosol] + 0.42798 2-Deoxycytidine 5-triphosphate [cytosol] + 204.616 Threonine [cytosol] + 50.5994 Histidine [cytosol] + 159.107 Lysine [cytosol] + 0.39378 2-Deoxyguanosine 5-triphosphate [cytosol] + 87.0151 Sucrose [cytosol] + 0.73455 2-Deoxythymidine 5-triphosphate [cytosol] → 826.957 Acyl-carrier protein [chloroplast] + 5581.92 H+, proton [chloroplast]

4. Light limiting biomass
   0.09401 GABA, 4-Aminobutyrate [cytosol] + 33.615 Methionine [cytosol] + 0.98709 Succinate [mitochondrion] + 67.2073 Fumarate [mitochondrion] + 16.871 Tryptophan [cytosol] + 294.862 Starch, X+2 glucose units [chloroplast] + 779.97 Malonyl-acyl-carrier-protein [chloroplast] + 89.8269 Isoleucine [cytosol] + 18.4787 Glucose [cytosol] + 12.0349 Fructose [cytosol] + 116.394 Glutamate [cytosol] + 273.483 Glycine [cytosol] + 51.2643 Glutamine [cytosol] + 1.58654 Ornithine [chloroplast] + 147.499 Serine [cytosol] + 0.37924 Shikimate [chloroplast] + 70.5431 Asparagine [cytosol] + 0.40478 Guanosine triphosphate [cytosol] + 363.883 Cellulose, 2 repeat units [cytosol] + 2.84043 Urea [mitochondrion] + 0.57736 Trehalose [cytosol] + 50.9964 Malate [mitochondrion] + 108.037 Proline [cytosol] + 146.269 Valine [cytosol] + 0.58559 ATP [cytosol] + 66.6617 Phenylalanine [cytosol] + 0.61307 Uridine triphosphate [cytosol] + 47.0292 Tyrosine [cytosol] + 101.038 Aspartate [cytosol] + 158.771 Leucine [cytosol] + 31.1176 Cysteine [cytosol] + 0.68091 2-Deoxyadenosine 5-triphosphate [cytosol] + 2.60958 Maltose [cytosol] + 74.6825 Arginine [cytosol] + 0.49638 Cytidine triphosphate [cytosol] + 230.671 Alanine [cytosol] + 0.40366 2-Deoxycytidine 5-triphosphate [cytosol] + 136.683 Threonine [cytosol] + 33.2443 Histidine [cytosol] + 103.594 Lysine [cytosol] + 0.37141 2-Deoxyguanosine 5-triphosphate [cytosol] + 30.6684 Sucrose [cytosol] + 0.69281 2-Deoxythymidine 5-triphosphate [cytosol] → 779.97 Acyl-carrier protein [chloroplast] + 3125.54 H+, proton [chloroplast] Closed in the default model.